AGORA2 Staphylococcus aureus M1520: Unassigned
Organism: Staphylococcus aureus M1520
5 reactions and 4 genes.

- ATP + H+ + Propionate → Propinol adenylate + Diphosphate in the cytosol. Propanoate:CoA ligase (AMP-forming) irreversible, encoded by UEC_RS14870.
- Propinol adenylate + CoA ⇌ AMP + H+ + Propanoyl-CoA in the cytosol. Propinol Adenylate:Coa Ligase (AMP-Forming) Ec:6.2.1.17 Ec:6.2.1.1, encoded by UEC_RS14870.
- ATP + D-glycerate → 3-Phospho-D-glycerate + ADP + H+ in the cytosol. ATP:(R)-Glycerate 3-Phosphotransferase Ec:2.7.1.31, encoded by UEC_RS05260 or UEC_RS10185.
- Isocitrate + NADP+ ⇌ oxalatosuccinate(3-) + H+ + NADPH in the cytosol. Isocitrate:NADP+ Oxidoreductase (Decarboxylating) Ec:1.1.1.42, encoded by UEC_RS14680.
- oxalatosuccinate(3-) + H+ → 2-Oxoglutarate + CO2 in the cytosol. Oxalosuccinate:NADP+ Oxidoreductase (Decarboxylating) Ec:1.1.1.42, encoded by UEC_RS14680.